# De Novo Triacylglycerol Biosynthesis TG(i-24:0/12:0/i-13:0) (SMP0042498, PW043402)

Organism: Homo sapiens
Category: Metabolic

## Summary
A triglyceride (TG, triacylglycerol, TAG, or triacylglyceride) is an ester derived from glycerol and three fatty acids. Triglycerides are the main constituents of body fat in humans and other animals, as well as vegetable fat. They are also present in the blood to enable the bidirectional transference of adipose fat and blood glucose from the liver, and are a major component of human skin oils. (Wikipedia) De novo biosynthesis of triglycerides is also known as the phosphatidic acid pathway, and it is mainly associated with the liver and adipose tissue. All membrane-localized enzymes are coloured dark green in the image. First, dihydroxyacetone phosphate (or glycerone phosphate) from glycolysis is used by the cytosolic enzyme glycerol-3-phosphate dehydrogenase [NAD(+)] to synthesize sn-glycerol 3-phosphate. Second, the mitochondrial outer membrane enzyme glycerol-3-phosphate acyltransferase esterifies an acyl-group to the sn-1 position of sn-glycerol 3-phosphate to form 1-acyl-sn-glycerol 3-phosphate (lysophosphatidic acid or LPA). The next three steps are localized to the endoplasmic reticulum membrane. The enzyme 1-acyl-sn-glycerol-3-phosphate acyltransferase converts LPA into phosphatidic acid (1,2-diacyl-sn-glycerol 3-phosphate) by esterifying an acyl-group to the sn-2 position of the glycerol backbone. Next, magnesium-dependent phosphatidate phosphatase catalyzes the conversion of phosphatidic acid into diacylglycerol. Last, the enzyme diacylglycerol O-acyltransferase synthesizes triacylglycerol from diacylglycerol and a fatty acyl-CoA.

## Proteins
Glycerol-3-phosphate acyltransferase 1, mitochondrial (GPAM, Q9HCL2); Glycerol-3-phosphate dehydrogenase [NAD(+)], cytoplasmic (GPD1, P21695); 1-acyl-sn-glycerol-3-phosphate acyltransferase alpha (AGPAT1, Q99943); Diacylglycerol O-acyltransferase 1 (DGAT1, O75907); Phosphatidate phosphatase LPIN1 (LPIN1, Q14693)

## Metabolites
Coenzyme A; DG(i-24:0/12:0/0:0); Dihydroxyacetone phosphate; Glycerol 3-phosphate; Hydrogen Ion; Isotetracosanoyl-CoA; Isotridecanoyl-CoA; LPA(i-24:0/0:0); Lauroyl-CoA; NAD; NADH; PA(i-24:0/12:0); Phosphate; TG(i-24:0/12:0/i-13:0); Water

## Reactions and transport
1. NADH + Dihydroxyacetone phosphate + Hydrogen Ion => NAD + Glycerol 3-phosphate; catalyst: Glycerol-3-phosphate dehydrogenase [NAD(+)], cytoplasmic (GPD1)
2. Isotetracosanoyl-CoA + Glycerol 3-phosphate => Coenzyme A + LPA(i-24:0/0:0); catalyst: Glycerol-3-phosphate acyltransferase 1, mitochondrial (GPAM)
3. Lauroyl-CoA + LPA(i-24:0/0:0) => Coenzyme A + PA(i-24:0/12:0); catalyst: 1-acyl-sn-glycerol-3-phosphate acyltransferase alpha (AGPAT1)
4. Water + PA(i-24:0/12:0) => DG(i-24:0/12:0/0:0) + Phosphate; catalyst: Phosphatidate phosphatase LPIN1 (LPIN1)
5. DG(i-24:0/12:0/0:0) + Isotridecanoyl-CoA => Coenzyme A + TG(i-24:0/12:0/i-13:0); catalyst: Diacylglycerol O-acyltransferase 1 (DGAT1)

## Linked pathways
Glycolysis via Dihydroxyacetone phosphate

## References
PMID 18238778, PMID 21873652, PMID 16214399, PMID 8944226, PMID 24549054, PMID 7772607, PMID 14702039, PMID 17974005